A KEGG organism pathway
Organism: Nostoc cf. commune (Prokaryotes > Bacteria > Cyanobacteriota > Nostoc)
Genes are placed on KEGG's reference pathway by orthology. The organism may not use every step.
Only part of this genome's gene assignments is listed here.

Reaction sequence 1:
1. Nitrate => Nitrite. Nitrite + H2O + 2 Oxidized ferredoxin <=> Nitrate + 2 Reduced ferredoxin (R00791, EC 1.7.7.2). Catalysed by ferredoxin-nitrate reductase: narB (ANSO36C_21630).
2. Nitrite => Ammonia. Ammonia + 2 H2O + 6 Oxidized ferredoxin <=> Nitrite + 6 Reduced ferredoxin + 6 H+ (R00790, EC 1.7.7.1). Catalysed by ferredoxin-nitrite reductase: nirA_1 (ANSO36C_07400), nirA_2 (ANSO36C_21610).

Further reactions:
Nitrogen => Ammonia. 16 ATP + Nitrogen + 8 Reduced ferredoxin + 8 H+ + 16 H2O <=> 16 Orthophosphate + 16 ADP + 8 Oxidized ferredoxin + 2 Ammonia + Hydrogen (R05185, EC 1.18.6.1). Catalysed by nitrogenase molybdenum-iron protein alpha chain: nifD (ANSO36C_25900); nitrogenase iron protein NifH: nifH (ANSO36C_25890); nitrogenase molybdenum-iron protein beta chain: nifK (ANSO36C_26240).

This pathway is Nitrogen cycle - Nostoc cf. commune.
KEGG pathway ncf01310
Class: Pathway map

This map is essentially the same as map00910 Nitrogen metabolism, but an emphasis here is how chemical compounds are transformed as a biogeochemical cycle and how different microorganisms are involved in specific transformation processes represented by KEGG module M numbers. They include: nitrogen fixation of converting atmospheric nitrogen to ammonia by diazotrophs, such as Rhizobium and Klebsiella, nitrification or oxidation of ammonia to nitrite and nitrate by denitrifying bacteria, such as Nitrosospira, denitrification or reduction of nitrate ultimately to molecular nitrogen by denitrifying bacteria, such as Pseudomonas, dissimilatory nitrate reduction from nitrate to ammonia by many bacteria including Enterobacteria, and annamox or anaerobic ammonium oxidation for conversion of nitrite and ammonium ion directly to molecular nitrogen by certain Planctomycetota. In the nitrogen cycle, eukaryotes are involved only in the energy-consuming assimilatory nitrate reduction. More details of organism groups responsible for each transformation step can be viewed from Taxonomy mapping.

Modules complete in this genome:
Assimilatory nitrate reduction, nitrate => ammonia (M00531)
Nitrogen fixation, nitrogen => ammonia (M00175)
